One subsystem of AGORA 1.03 Micrococcus luteus NCTC 2665, a genome-scale metabolic model of Micrococcus luteus NCTC 2665: 8 reactions and 7 genes.

1. acetyl-CoA C-acyltransferase (butanoyl-CoA) (r), EC 2.3.1.16, 2.3.1.9
   Acetyl-CoA + Butanoyl-CoA <=> 3-Oxohexanoyl-CoA + Coenzyme A  (cytosol)
   Genes: (g.1629.peg.188 or g.1629.peg.782 or g.1629.peg.1189 or g.1629.peg.1170) or (g.1629.peg.1189 or g.1629.peg.1170 or g.1629.peg.188)

2. acetyl-CoA C-acyltransferase (hexanoyl-CoA) (r), EC 2.3.1.9
   Acetyl-CoA + Hexanoyl-CoA (n-C6:0CoA) <=> 3-Oxooctanoyl-CoA + Coenzyme A  (cytosol)
   Genes: g.1629.peg.782 or g.1629.peg.188 or g.1629.peg.1170 or g.1629.peg.1189

3. acetyl-CoA C-acyltransferase (octanoyl-CoA) (r), EC 2.3.1.16, 2.3.1.9
   Acetyl-CoA + Octanoyl-CoA (n-C8:0CoA) <=> 3-Oxodecanoyl-CoA + Coenzyme A  (cytosol)
   Genes: g.1629.peg.188 or g.1629.peg.782 or g.1629.peg.1189 or g.1629.peg.1170

4. acetyl-CoA C-acyltransferase (decanoyl-CoA) (r), EC 2.3.1.9
   Acetyl-CoA + Decanoyl-CoA (n-C10:0CoA) <=> 3-Oxododecanoyl-CoA + Coenzyme A  (cytosol)
   Genes: g.1629.peg.782 or g.1629.peg.188 or g.1629.peg.1170 or g.1629.peg.1189

5. acetyl-CoA C-acyltransferase (dodecanoyl-CoA) (r), EC 2.3.1.16, 2.3.1.9
   Acetyl-CoA + Dodecanoyl-CoA (n-C12:0CoA) <=> 3-Oxotetradecanoyl-CoA + Coenzyme A  (cytosol)
   Genes: g.1629.peg.782 or g.1629.peg.188 or g.1629.peg.1189 or g.1629.peg.1170

6. acetyl-CoA C-acyltransferase (tetradecanoyl-CoA) (r), EC 2.3.1.155, 2.3.1.16, 2.3.1.9
   Acetyl-CoA + Tetradecanoyl-CoA (n-C14:0CoA) <=> 3-oxopalmitoyl-CoA(4-) + Coenzyme A  (cytosol)
   Genes: g.1629.peg.782 or g.1629.peg.188 or g.1629.peg.1189 or g.1629.peg.1170

7. Acetyl Coenzyme A Acp Transacylase, EC 2.3.1.-, 2.3.1.179, 2.3.1.180
   acyl carrier protein + Acetyl-CoA <=> Acetyl-ACP + Coenzyme A  (cytosol)
   Genes: g.1629.peg.2037 and g.1629.peg.2185

8. Malonyl Coenzyme A-Acp Transacylase, EC 2.3.1.-, 2.3.1.0, 2.3.1.39
   acyl carrier protein + Malonyl-CoA <=> Coenzyme A + Malonyl-[acyl-carrier protein]  (cytosol)
   Genes: g.1629.peg.2109

Subsystem: Fatty acid oxidation